Transport, ER membrane to Golgi membrane in Yarrowia lipolytica
Subsystem of v4.1.2 (Halion1/dFBA-Y.lipo), a genome-scale metabolic model of Yarrowia lipolytica. It holds 5 reactions.

reaction | equation | compartment | EC | gene rule | PMID
y103789: diglyceride transport, ER membrane-Golgi membrane | diglyceride [endoplasmic reticulum membrane] => diglyceride [Golgi membrane] | several | - | - | -
y103797: phosphatidate transport, ER membrane-Golgi membrane | phosphatidate [endoplasmic reticulum membrane] <=> phosphatidate [Golgi membrane] | several | - | - | -
y103805: 1-phosphatidyl-1D-myo-inositol transport, ER membrane-Golgi membrane | 1-phosphatidyl-1D-myo-inositol [endoplasmic reticulum membrane] <=> 1-phosphatidyl-1D-myo-inositol [Golgi membrane] | several | - | - | -
y103813: phosphatidyl-L-serine transport, ER membrane-Golgi membrane | phosphatidyl-L-serine [endoplasmic reticulum membrane] <=> phosphatidyl-L-serine [Golgi membrane] | several | - | - | -
y103821: phosphatidylethanolamine transport, Golgi membrane-ER membrane | phosphatidylethanolamine [Golgi membrane] <=> phosphatidylethanolamine [endoplasmic reticulum membrane] | several | - | - | -